One subsystem of akk_GCF_018847015.1 (Zhangjyfree/fast-mic-manuscript), a genome-scale metabolic model of an organism or community that the file does not name: 4 reactions and 2 genes.

reaction | equation | compartment | EC | gene rule | PMID
Cellobiose 2-epimerase | CELB <=> D-Glucosyl-D-mannose | cytosol | 5.1.3.11 | NZ_CP072018_1_711 | -
Cellobiose 2-epimerase | alpha-Cellobiose <=> D-Glucosyl-D-mannose | cytosol | 5.1.3.11 | NZ_CP072018_1_711 | -
Cellobiose 2-epimerase | beta-Cellobiose <=> D-Glucosyl-D-mannose | cytosol | 5.1.3.11 | NZ_CP072018_1_711 | -
D-Mannose 6-phosphate 1,6-phosphomutase | D-mannose-6-phosphate <=> D-Mannose1-phosphate | cytosol | 5.4.2.8 | NZ_CP072018_1_1777 | -

Genes: NZ_CP072018_1_711, NZ_CP072018_1_1777

Subsystem: beta-(1,4)-mannan degradation